Path2Models BMID000000142567: Purine metabolism
Organism: Candidatus Liberibacter asiaticus str. gxpsy
56 reactions and 40 genes.
The model assigns no subsystems; reactions are grouped by the KEGG pathway of their KEGG reaction, so a group may be only a fragment of its pathway. Arrows are two-way because the pipeline did not curate directions.

reaction | equation | compartment | EC | gene rule | PMID
ATP:pyruvate 2-O-phosphotransferase | pyruvate + ATP <-> H(+) + ADP + phosphoenolpyruvate | intracellular | 2.7.1.40 | WSI_01545 or WSI_01285 | -
GTP:pyruvate 2-O-phosphotransferase | H(+) + pyruvate + GTP <-> H(+) + GDP(2-) + phosphoenolpyruvate | intracellular | 2.7.1.40 | WSI_01545 or WSI_01285 | -
2'-Deoxyguanosine 5'-diphosphate:oxidized-thioredoxin 2'-oxidoreductase | thioredoxin + GDP(2-) <-> thioredoxin disulfide + H2O + dGDP | intracellular | 1.17.4.1 | WSI_03445 or WSI_03565 | -
ATP:dGMP phosphotransferase | dGDP + ADP <-> ATP + dGMP(2-) | intracellular | 2.7.4.12, 2.7.4.8 | WSI_03880 | -
2'-Deoxyguanosine 5'-monophosphate phosphohydrolase | H2O + dGMP(2-) <-> 2'-deoxyguanosine + phosphate | intracellular | 3.1.3.2, 3.1.3.31, 3.1.3.5, 3.1.3.6, 3.6.1.11 | WSI_02560 | -
dGTP triphosphohydrolase | H2O + dGTP(3-) <-> H(+) + triphosphate(4-) + 2'-deoxyguanosine | intracellular | 3.1.5.1 | WSI_00770 | -
ATP:deoxyguanosine 5'-phosphotransferase | H(+) + dGMP(2-) + ADP <-> ATP + 2'-deoxyguanosine | intracellular | 2.7.1.113, 2.7.1.74 | WSI_02560 | -
2'-Deoxyguanosine 5'-triphosphate diphosphohydrolase | H2O + dGTP(3-) <-> H(+) + diphosphate(3-) + dGMP(2-) | intracellular | 3.5.4.25, 3.6.1.-, 3.6.1.19, 3.6.1.23, 3.6.1.55, 3.6.1.56 | WSI_02815 | -
5-phosphoribosylamine:diphosphate phospho-alpha-D-ribosyltransferase (glutamate-amidating) | H2O + L-glutamine zwitterion + 5-phosphoribosyl diphosphate <-> diphosphate(3-) + 5-phosphonato-D-ribosylaminium(1-) + L-glutamate | intracellular | 2.4.2.14 | WSI_01020 | -
Xanthosine-5'-phosphate:L-glutamine amido-ligase (AMP-forming) | H2O + 5'-xanthylate(2-) + ATP + L-glutamine zwitterion <-> 2 H(+) + diphosphate(3-) + GMP(3-) + AMP + L-glutamate | intracellular | 6.3.4.1, 6.3.5.2 | WSI_01405 | -
5'-Phosphoribosylformylglycinamide:L-glutamine amido-ligase (ADP-forming) | H2O + ATP + L-glutamine zwitterion + N(2)-formyl-N(1)-(5-phospho-D-ribosyl)glycinamide(2-) <-> H(+) + 2-(Formamido)-N1-(5-prime-phosphoribosyl)acetamidine + ADP + L-glutamate + phosphate | intracellular | 6.3.5.3 | WSI_04180 or WSI_04185 or WSI_04190 | -
2-(Formamido)-N1-(5-phosphoribosyl)acetamidine cyclo-ligase (ADP-forming) | H(+) + ATP + 2-(Formamido)-N1-(5-prime-phosphoribosyl)acetamidine <-> H(+) + 5-amino-1-(5-phosphonato-D-ribosyl)imidazol-3-ium + ADP + phosphate | intracellular | 6.3.3.1 | WSI_03115 | -
5-amino-1-(5-phospho-D-ribosyl)imidazole:carbon-dioxide ligase (ADP-forming) | 2 H(+) + 5-carboxylatoamino-1-(5-O-phosphonato-D-ribosyl)imidazole(3-) + ADP + phosphate <-> ATP + 5-amino-1-(5-phosphonato-D-ribosyl)imidazol-3-ium + bicarbonate | intracellular | 6.3.4.18 | WSI_00115 | -
Xanthosine-5'-phosphate:ammonia ligase (AMP-forming) | 2 H(+) + diphosphate(3-) + GMP(3-) + AMP <-> NH4(+) + 5'-xanthylate(2-) + ATP | intracellular | 6.3.4.1, 6.3.5.2 | WSI_01405 | -
IMP:NAD+ oxidoreductase | H(+) + NADH(2-) + 5'-xanthylate(2-) <-> IMP(2-) + H2O + NAD(+) | intracellular | 1.1.1.205 | WSI_03765 | -
IMP:L-aspartate ligase (GDP-forming) | H(+) + IMP(2-) + L-aspartate(1-) + GTP <-> 2 H(+) + GDP(2-) + N(6)-(1,2-dicarboxylatoethyl)-AMP(4-) + phosphate | intracellular | 6.3.4.4 | WSI_02895 | -
N6-(1,2-dicarboxyethyl)AMP AMP-lyase (fumarate-forming) | AMP + fumarate(2-) <-> N(6)-(1,2-dicarboxylatoethyl)-AMP(4-) | intracellular | 4.3.2.2 | WSI_04200 | -
ATP:GMP phosphotransferase | H(+) + GMP(3-) + ATP <-> GDP(2-) + ADP | intracellular | 2.7.4.8 | WSI_03880 | -
polyribonucleotide:phosphate guanylyltransferase | A 3'-phosphopolynucleotide + phosphate <-> GDP(2-) + A 3'-phosphopolynucleotide | intracellular | 2.7.7.8 | WSI_02040 | -
polyribonucleotide:phosphate adenylyltransferase | A 3'-phosphopolynucleotide + phosphate <-> A 3'-phosphopolynucleotide + ADP | intracellular | 2.7.7.8 | WSI_02040 | -
ATP:polynucleotide adenylyltransferase | ATP + A 3'-phosphopolynucleotide <-> diphosphate(3-) + A 3'-phosphopolynucleotide | intracellular | 2.7.7.19, 2.7.7.48, 2.7.7.6 | WSI_00030 or WSI_00035 or WSI_00525 or WSI_04015 | -
GTP:RNA guanylyltransferase (DNA-directed) | A 3'-phosphopolynucleotide + GTP <-> diphosphate(3-) + A 3'-phosphopolynucleotide | intracellular | 2.7.7.48, 2.7.7.6 | WSI_00030 or WSI_00035 or WSI_00525 or WSI_04015 | -
Deoxyadenosine 5'-triphosphate:DNA deoxynucleotidyltransferase (DNA-directed) | diphosphate(3-) + DNA <-> dATP + DNA | intracellular | 2.7.7.7 | WSI_00425 or WSI_00725 or WSI_01290 or WSI_01605 or WSI_01870 or WSI_01940 or WSI_02155 or WSI_03515 | -
ATP:dADP phosphotransferase | ATP + dADP <-> dATP + ADP | intracellular | 2.7.4.6 | WSI_01285 or WSI_01545 | -
dATP:pyruvate 2-O-phosphotransferase | pyruvate + dATP <-> H(+) + dADP + phosphoenolpyruvate | intracellular | 2.7.1.40 | WSI_01545 or WSI_01285 | -
2'-Deoxyadenosine 5'-diphosphate:oxidized-thioredoxin 2'-oxidoreductase | thioredoxin + ADP <-> thioredoxin disulfide + H2O + dADP | intracellular | 1.17.4.1 | WSI_03445 or WSI_03565 | -
ATP:dAMP phosphotransferase | dADP + ADP <-> ATP + dAMP | intracellular | 2.7.4.11, 2.7.4.3 | WSI_00540 | -
2'-Deoxyadenosine 5'-monophosphate phosphohydrolase | H2O + dAMP <-> 2'-deoxyadenosine + phosphate | intracellular | 3.1.3.5 | WSI_02560 | -
ATP:deoxyadenosine 5'-phosphotransferase | H(+) + dAMP + ADP <-> ATP + 2'-deoxyadenosine | intracellular | 2.7.1.74, 2.7.1.76 | WSI_02560 | -
dGTP:pyruvate 2-O-phosphotransferase | pyruvate + dGTP(3-) <-> H(+) + dGDP + phosphoenolpyruvate | intracellular | 2.7.1.40 | WSI_01545 or WSI_01285 | -
ATP:dGDP phosphotransferase | H(+) + ATP + dGDP <-> dGTP(3-) + ADP | intracellular | 2.7.4.6 | WSI_01285 or WSI_01545 | -
Deoxyguanosine 5'-triphosphate:DNA deoxynucleotidyltransferase (DNA-directed) | diphosphate(3-) + DNA <-> dGTP(3-) + DNA | intracellular | 2.7.7.7 | WSI_00425 or WSI_00725 or WSI_01290 or WSI_01605 or WSI_01870 or WSI_01940 or WSI_02155 or WSI_03515 | -
Inosine 5'-triphosphate pyrophosphohydrolase | H2O + ITP(3-) <-> H(+) + diphosphate(3-) + IMP(2-) | intracellular | 3.6.1.-, 3.6.1.19, 3.6.1.8 | WSI_02815 | -
Inosine 5'-monophosphate phosphohydrolase | inosine + phosphate <-> IMP(2-) + H2O | intracellular | 3.1.3.1, 3.1.3.31, 3.1.3.5 | WSI_02560 | -
IMP 1,2-hydrolase (decyclizing) | IMP(2-) + H2O <-> 5-formamido-1-(5-phospho-D-ribosyl)imidazole-4-carboxamide(2-) | intracellular | 2.1.2.3, 3.5.4.10 | WSI_02645 | -
10-Formyltetrahydrofolate:5'-phosphoribosyl-5-amino-4-imidazolecarboxamide formyltransferase | 10-formyltetrahydrofolate(2-) + 5-amino-1-(5-phospho-D-ribosyl)imidazole-4-carboxamide(2-) <-> 5-formamido-1-(5-phospho-D-ribosyl)imidazole-4-carboxamide(2-) + (6S)-5,6,7,8-tetrahydrofolate | intracellular | 2.1.2.3 | WSI_02645 or WSI_03110 | -
5-formaminoimidazole-4-carboxamide-1-beta-D-ribofuranosyl 5'-monophosphate synthetase | ATP + 5-amino-1-(5-phospho-D-ribosyl)imidazole-4-carboxamide(2-) + formate <-> 5-formamido-1-(5-phospho-D-ribosyl)imidazole-4-carboxamide(2-) + ADP + phosphate | intracellular | 6.3.4.- | WSI_02645 | -
10-Formyltetrahydrofolate:5'-phosphoribosylglycinamide formyltransferase | H(+) + N(2)-formyl-N(1)-(5-phospho-D-ribosyl)glycinamide(2-) + (6S)-5,6,7,8-tetrahydrofolate <-> 10-formyltetrahydrofolate(2-) + N(1)-(5-phospho-D-ribosyl)glycinamide(1-) | intracellular | 2.1.2.2 | WSI_03110 or WSI_02645 | -
5-Phospho-D-ribosylamine:glycine ligase (ADP-forming) | H(+) + N(1)-(5-phospho-D-ribosyl)glycinamide(1-) + ADP + phosphate <-> glycine + ATP + 5-phosphonato-D-ribosylaminium(1-) | intracellular | 6.3.4.13 | WSI_00360 | -
GTP diphosphohydrolase (diphosphate-forming) | H2O + GTP <-> H(+) + diphosphate(3-) + GMP(3-) | intracellular | 3.5.4.25, 3.6.1.19, 3.6.1.55, 3.6.1.8, 3.6.1.9 | WSI_02815 | -
Guanosine 5'-monophosphate phosphohydrolase | guanosine + phosphate <-> GMP(3-) + H2O | intracellular | 3.1.3.1, 3.1.3.2, 3.1.3.25, 3.1.3.31, 3.1.3.5, 3.1.3.6, 3.6.1.11 | WSI_02560 | -
XTP pyrophosphohydrolase | H(+) + diphosphate(3-) + 5'-xanthylate(2-) <-> XTP(3-) + H2O | intracellular | 3.6.1.-, 3.6.1.19 | WSI_02815 | -
2'-Deoxyinosine-5'-triphosphate pyrophosphohydrolase | dITP + H2O <-> H(+) + diphosphate(3-) + dIMP | intracellular | 3.6.1.-, 3.6.1.19 | WSI_02815 | -
ATP:GDP phosphotransferase | H(+) + GTP + ADP <-> ATP + GDP(2-) | intracellular | 2.7.4.6, 2.7.4.8 | WSI_01285 or WSI_01545 | -
Xanthosine 5'-phosphate phosphohydrolase | H2O + 5'-xanthylate(2-) <-> xanthosine + phosphate | intracellular | 3.1.3.5 | WSI_02560 | -
ATP:D-ribose-5-phosphate diphosphotransferase | H(+) + AMP + 5-phosphoribosyl diphosphate <-> ATP + D-ribose 5-phosphate | intracellular | 2.7.6.1 | WSI_01380 | -
D-Ribose 1,5-phosphomutase | alpha-D-ribose 1-phosphate(2-) <-> D-ribose 5-phosphate | intracellular | 5.4.2.2, 5.4.2.7 | WSI_04875 | -
1-(5'-Phosphoribosyl)-5-amino-4-(N-succinocarboxamide)-imidazole AMP-lyase | (2S)-2-[5-amino-1-(5-O-phosphonato-beta-D-ribosyl)imidazole-4-carboxamido]succinate <-> 5-amino-1-(5-phospho-D-ribosyl)imidazole-4-carboxamide(2-) + fumarate(2-) | intracellular | 4.3.2.2 | WSI_04200 | -
1-(5-Phosphoribosyl)-5-amino-4-carboxyimidazole:L-aspartate ligase (ADP-forming) | H(+) + (2S)-2-[5-amino-1-(5-O-phosphonato-beta-D-ribosyl)imidazole-4-carboxamido]succinate + ADP + phosphate <-> ATP + L-aspartate(1-) + 5-amino-1-(5-phosphonato-D-ribosyl)imidazole-4-carboxylate | intracellular | 6.3.2.6 | WSI_03490 or WSI_04195 | -
5-carboxyamino-1-(5-phospho-D-ribosyl)imidazole carboxymutase | 5-amino-1-(5-phosphonato-D-ribosyl)imidazole-4-carboxylate <-> 5-carboxylatoamino-1-(5-O-phosphonato-D-ribosyl)imidazole(3-) | intracellular | 5.4.99.18 | WSI_00110 | -
ATP:ADP phosphatransferase | ATP + ADP <-> ATP + ADP | intracellular | 2.4.2.12, 2.7.4.6, 3.6.4.10 | WSI_01285 or WSI_01545 | -
ATP:AMP phosphotransferase | AMP + ATP <-> 2 ADP | intracellular | 2.7.4.3 | WSI_00540 | -
ATP:IDP phosphotransferase | H(+) + ATP + IDP <-> ITP(3-) + ADP | intracellular | 2.7.4.6 | WSI_01285 | -
ATP:dIDP phosphotransferase | dIDP + ATP <-> dITP + ADP | intracellular | 2.7.4.6 | WSI_01285 | -
ATP:adenosine 5'-phosphotransferase | H(+) + AMP + ADP <-> adenosine + ATP | intracellular | 2.7.1.20, 2.7.1.74 | WSI_02560 | -
Adenosine 5'-monophosphate phosphohydrolase | adenosine + phosphate <-> AMP + H2O | intracellular | 3.1.3.1, 3.1.3.2, 3.1.3.31, 3.1.3.5, 3.1.3.6, 3.6.1.11, 3.6.1.5, 3.6.1.9 | WSI_02560 | -